Pathway: Vitamin B6 metabolism - Streptomyces sp. ICC1
KEGG pathway stii00750
Organism: Streptomyces sp. ICC1 (Prokaryotes > Bacteria > Actinomycetota > Streptomyces)
Projected from a reference pathway through KEGG orthologs, so not all of it need apply to this organism.
Only part of this genome's gene assignments is listed here.
Class: Metabolism > Metabolism of cofactors and vitamins

## Reactions
* 2-Oxo-3-hydroxy-4-phosphobutanoate <=> O-Phospho-4-hydroxy-L-threonine. O-Phospho-4-hydroxy-L-threonine + 2-Oxoglutarate <=> 2-Oxo-3-hydroxy-4-phosphobutanoate + L-Glutamate (R05085, EC 2.6.1.52). Catalysed by phosphoserine aminotransferase: serC (DRB96_19650).
* O-Phospho-4-hydroxy-L-threonine => 4-Hydroxy-L-threonine. O-Phospho-4-hydroxy-L-threonine + H2O <=> 4-Hydroxy-L-threonine + Orthophosphate (R05086, EC 4.2.3.1). Catalysed by threonine synthase: DRB96_04365.
